Histidine metabolism - Xenorhabdus nematophila AN6/1
KEGG pathway xnm00340
Organism: Xenorhabdus nematophila AN6/1 (Prokaryotes > Bacteria > Enterobacteria > Xenorhabdus)
Derived from the reference map by orthology, which does not show that the pathway is active here.
Class: Metabolism > Amino acid metabolism

## Histidine biosynthesis, PRPP => histidine (module M00026, complete in this genome)
1. 5-Phospho-alpha-D-ribose 1-diphosphate <=> 1-(5-Phospho-D-ribosyl)-ATP. 1-(5-Phospho-D-ribosyl)-ATP + Diphosphate <=> ATP + 5-Phospho-alpha-D-ribose 1-diphosphate (R01071, EC 2.4.2.17). Catalysed by ATP phosphoribosyltransferase: hisG (XNC2_1479).
2. 1-(5-Phospho-D-ribosyl)-ATP => Phosphoribosyl-AMP. 1-(5-Phospho-D-ribosyl)-ATP + H2O <=> Phosphoribosyl-AMP + Diphosphate (R04035, EC 3.6.1.31). Catalysed by phosphoribosyl-AMP cyclohydrolase / phosphoribosyl-ATP pyrophosphohydrolase: hisI (XNC2_1472).
3. Phosphoribosyl-AMP => 5-(5-Phospho-D-ribosylaminoformimino)-1-(5-phosphoribosyl)-imidazole-4-carboxamide. Phosphoribosyl-AMP + H2O <=> 5-(5-Phospho-D-ribosylaminoformimino)-1-(5-phosphoribosyl)-imidazole-4-carboxamide (R04037, EC 3.5.4.19). Catalysed by phosphoribosyl-AMP cyclohydrolase / phosphoribosyl-ATP pyrophosphohydrolase: hisI.
4. 5-(5-Phospho-D-ribosylaminoformimino)-1-(5-phosphoribosyl)-imidazole-4-carboxamide <=> N-(5'-Phospho-D-1'-ribulosylformimino)-5-amino-1-(5''-phospho-D-ribosyl)-4-imidazolecarboxamide (R04640, EC 5.3.1.16). Catalysed by phosphoribosylformimino-5-aminoimidazole carboxamide ribotide isomerase: hisA (XNC2_1474); phosphoribosyl isomerase A: XNC2_2129.
5. N-(5'-Phospho-D-1'-ribulosylformimino)-5-amino-1-(5''-phospho-D-ribosyl)-4-imidazolecarboxamide => D-erythro-1-(Imidazol-4-yl)glycerol 3-phosphate. N-(5'-Phospho-D-1'-ribulosylformimino)-5-amino-1-(5''-phospho-D-ribosyl)-4-imidazolecarboxamide + L-Glutamine <=> D-erythro-1-(Imidazol-4-yl)glycerol 3-phosphate + 1-(5'-Phosphoribosyl)-5-amino-4-imidazolecarboxamide + L-Glutamate (R04558, EC 4.3.2.10). Catalysed by imidazole glycerol-phosphate synthase subunit HisF: hisF (XNC2_1473); imidazole glycerol-phosphate synthase subunit HisH: hisH (XNC2_1475).
6. D-erythro-1-(Imidazol-4-yl)glycerol 3-phosphate => 3-(Imidazol-4-yl)-2-oxopropyl phosphate. D-erythro-1-(Imidazol-4-yl)glycerol 3-phosphate <=> 3-(Imidazol-4-yl)-2-oxopropyl phosphate + H2O (R03457, EC 4.2.1.19). Catalysed by imidazoleglycerol-phosphate dehydratase / histidinol-phosphatase: hisB (XNC2_1476).
7. 3-(Imidazol-4-yl)-2-oxopropyl phosphate <=> L-Histidinol phosphate. L-Histidinol phosphate + 2-Oxoglutarate <=> 3-(Imidazol-4-yl)-2-oxopropyl phosphate + L-Glutamate (R03243, EC 2.6.1.9). Catalysed by histidinol-phosphate aminotransferase: XNC2_0712, XNC2_1275, hisC (XNC2_1477).
8. L-Histidinol phosphate => L-Histidinol. L-Histidinol phosphate + H2O <=> L-Histidinol + Orthophosphate (R03013, EC 3.1.3.15). Catalysed by imidazoleglycerol-phosphate dehydratase / histidinol-phosphatase: hisB; histidinol-phosphatase: XNC2_4209.
9. L-Histidinol => L-Histidinal. L-Histidinol + NAD+ <=> L-Histidinal + NADH + H+ (R03012, EC 1.1.1.23). Catalysed by histidinol dehydrogenase: hisD (XNC2_1478).
10. L-Histidinal => L-Histidine. L-Histidinal + H2O + NAD+ <=> L-Histidine + NADH + H+ (R01163, EC 1.1.1.23). Catalysed by histidinol dehydrogenase: hisD.

## Histidine degradation, histidine => N-formiminoglutamate => glutamate (module M00045, complete in this genome)
1. L-Histidine => Urocanate. L-Histidine <=> Urocanate + Ammonia (R01168, EC 4.3.1.3). Catalysed by histidine ammonia-lyase: XNC2_3065.
2. Urocanate => 4-Imidazolone-5-propanoate. 4-Imidazolone-5-propanoate <=> Urocanate + H2O (R02914, EC 4.2.1.49). Catalysed by urocanate hydratase: XNC2_3066.
3. 4-Imidazolone-5-propanoate => N-Formimino-L-glutamate. 4-Imidazolone-5-propanoate + H2O <=> N-Formimino-L-glutamate (R02288, EC 3.5.2.7). Catalysed by imidazolonepropionase: XNC2_3069.
4. N-Formimino-L-glutamate => N-Formyl-L-glutamate. Reaction R02286. No gene is listed for this step.
5. N-Formyl-L-glutamate => L-Glutamate. Reaction R00525. No gene is listed for this step.
* Alternative to steps 4-5: N-Formimino-L-glutamate => L-Glutamate. N-Formimino-L-glutamate + H2O <=> L-Glutamate + Formamide (R02285, EC 3.5.3.8). Catalysed by formiminoglutamase: XNC2_3068.

## Further reactions
* Imidazole-4-acetaldehyde => Imidazole-4-acetate. Imidazole-4-acetaldehyde + NAD+ + H2O <=> Imidazole-4-acetate + NADH + H+ (R04065, EC 1.2.1.3). Catalysed by aldehyde dehydrogenase (NAD+): aldB (XNC2_0859).

## Modules complete in this genome
* Histidine biosynthesis, PRPP => histidine (M00026)
* Histidine degradation, histidine => N-formiminoglutamate => glutamate (M00045)
